Cardiolipin Biosynthesis CL(i-14:0/i-15:0/i-12:0/a-15:0)[rac] (PW538815)

Organism: Mus musculus
Category: Metabolic
Propagated by homology from PW450163

Summary
Cardiolipin (CL) is an important component of the inner mitochondrial membrane where it constitutes about 20% of the total lipid composition. It is essential for the optimal function of numerous enzymes that are involved in mitochondrial energy metabolism (Wikipedia). Cardiolipin biosynthesis occurs mainly in the mitochondria, but there also exists an alternative synthesis route for CDP-diacylglycerol that takes place in the endoplasmic reticulum. This second route may supplement this pathway. All membrane-localized enzymes are coloured dark green in the image. First, dihydroxyacetone phosphate (or glycerone phosphate) from glycolysis is used by the cytosolic enzyme glycerol-3-phosphate dehydrogenase [NAD(+)] to synthesize sn-glycerol 3-phosphate. Second, the mitochondrial outer membrane enzyme glycerol-3-phosphate acyltransferase esterifies an acyl-group to the sn-1 position of sn-glycerol 3-phosphate to form 1-acyl-sn-glycerol 3-phosphate (lysophosphatidic acid or LPA). Third, the enzyme 1-acyl-sn-glycerol-3-phosphate acyltransferase converts LPA into phosphatidic acid (PA or 1,2-diacyl-sn-glycerol 3-phosphate) by esterifying an acyl-group to the sn-2 position of the glycerol backbone. PA is then transferred to the inner mitochondrial membrane to continue cardiolipin synthesis. Fourth, magnesium-dependent phosphatidate cytidylyltransferase catalyzes the conversion of PA into CDP-diacylglycerol. Fifth, CDP-diacylglycerol--glycerol-3-phosphate 3-phosphatidyltransferase synthesizes phosphatidylglycerophosphate (PGP). Sixth, phosphatidylglycerophosphatase and protein-tyrosine phosphatase dephosphorylates PGP to form phosphatidylglycerol (PG). Last, cardiolipin synthase catalyzes the synthesis of cardiolipin by transferring a phosphatidyl group from a second CDP-diacylglycerol to PG. It requires a divalent metal cation cofactor.

Reactions among these elements
1. Dihydroxyacetone phosphate + NADH => Glycerol 3-phosphate + NAD; catalysed by Glycerol-3-phosphate dehydrogenase [NAD(+)], cytoplasmic (Gpd1)
2. Isotetradecanoyl-CoA + Glycerol 3-phosphate => Coenzyme A + LysoPA(i-14:0/0:0); catalysed by Glycerol-3-phosphate acyltransferase
3. LysoPA(i-14:0/0:0) + Isopentadecanoyl-CoA => PA(i-14:0/i-15:0) + Coenzyme A; catalysed by 1-Acyl-sn-glycerol-3-phosphate acyltransferase epsilon
4. Cytidine triphosphate + PA(i-14:0/i-15:0) => Pyrophosphate + CDP-DG(i-14:0/i-15:0); catalysed by Phosphatidate cytidylyltransferase 2
5. CDP-DG(i-14:0/i-15:0) + Glycerol 3-phosphate => PGP(i-14:0/i-15:0) + Cytidine monophosphate; catalysed by CDP-diacylglycerol--glycerol-3-phosphate 3-phosphatidyltransferase, mitochondrial

Proteins
Glycerol-3-phosphate dehydrogenase [NAD(+)], cytoplasmic (Gpd1, P13707); Glycerol-3-phosphate dehydrogenase [NAD(+)], cytoplasmic (Gpd1, Q5DTS5); 1-Acyl-sn-glycerol-3-phosphate acyltransferase epsilon (Agpat5, Q9D1E8); 1-acyl-sn-glycerol-3-phosphate acyltransferase epsilon (Agpat5, Q8CGN6); Phosphatidate cytidylyltransferase 2 (Cds2, Q99L43); Phosphatidate cytidylyltransferase 2 (Cds2, Q6NSU1); CDP-diacylglycerol--glycerol-3-phosphate 3-phosphatidyltransferase, mitochondrial (Pgs1, Q8BHF7); CDP-diacylglycerol--glycerol-3-phosphate 3-phosphatidyltransferase, mitochondrial (Pgs1, Q8R4R7); Phosphatidylglycerophosphatase and protein-tyrosine phosphatase 1 (Ptpmt1, Q66GT5); Phosphatidylglycerophosphatase and protein-tyrosine phosphatase 1 (Ptpmt1, Q9D622); Glycerol-3-phosphate acyltransferase; Cardiolipin synthase

Genes in the diagram
Gpam, Crls1

Metabolites
CDP-DG(i-12:0/a-15:0); CDP-DG(i-14:0/i-15:0); Coenzyme A; Cytidine monophosphate; Cytidine triphosphate; Dihydroxyacetone phosphate; Glycerol 3-phosphate; Hydrogen Ion; Isopentadecanoyl-CoA; Isotetradecanoyl-CoA; LysoPA(i-14:0/0:0); NAD; NADH; PA(i-14:0/i-15:0); PG(16:0/16:0); PGP(i-14:0/i-15:0); Phosphate; Pyrophosphate; Water